Metabolic pathways - Mycoplasma capricolum subsp. capripneumoniae 87001 (part 2 of 2)
KEGG pathway mcai01100
Organism: Mycoplasma capricolum subsp. capripneumoniae 87001 (Prokaryotes > Bacteria > Mycoplasmatota > Mycoplasma)
Derived from the reference map by orthology, which does not show that the pathway is active here.

Further reactions
* dGTP <=> dGMP. dGTP + H2O <=> dGMP + Diphosphate (R01855, EC 3.6.1.-). Catalysed by XTP/dITP diphosphohydrolase: MCCG_0445.
* Deoxyguanosine <=> Guanine. Deoxyguanosine + Orthophosphate <=> Guanine + 2-Deoxy-D-ribose 1-phosphate (R01969, EC 2.4.2.1). Catalysed by purine-nucleoside phosphorylase: MCCG_0963.
* Folinic acid <=> 5,10-Methenyltetrahydrofolate. ATP + Folinic acid + H+ <=> ADP + Orthophosphate + 5,10-Methenyltetrahydrofolate (R02301, EC 6.3.3.2). Catalysed by 5-formyltetrahydrofolate cyclo-ligase: MCCG_0550.
* Tetrahydrofolate <=> 10-Formyltetrahydrofolate. L-Methionyl-tRNA + 10-Formyltetrahydrofolate <=> Tetrahydrofolate + N-Formylmethionyl-tRNA (R03940, EC 2.1.2.9). Catalysed by methionyl-tRNA formyltransferase: MCCG_0607.
* Adenosine <=> Adenine. Adenosine + Orthophosphate <=> Adenine + alpha-D-Ribose 1-phosphate (R01561, EC 2.4.2.1). Catalysed by purine-nucleoside phosphorylase: MCCG_0963.
* AMP <=> Adenine. AMP + Diphosphate <=> Adenine + 5-Phospho-alpha-D-ribose 1-diphosphate (R00190, EC 2.4.2.7). Catalysed by adenine phosphoribosyltransferase: MCCG_0580.
* dATP <=> dADP. dATP + Pyruvate <=> dADP + Phosphoenolpyruvate (R01138, EC 2.7.1.40). Catalysed by pyruvate kinase: MCCG_0272.
* dADP <=> dAMP. ATP + dAMP <=> ADP + dADP (R01547, EC 2.7.4.3). Catalysed by adenylate kinase: MCCG_0776.
* Deoxyadenosine <=> Adenine. Deoxyadenosine + Orthophosphate <=> Adenine + 2-Deoxy-D-ribose 1-phosphate (R02557, EC 2.4.2.1). Catalysed by purine-nucleoside phosphorylase: MCCG_0963.
* dAMP <=> Deoxyadenosine. ATP + Deoxyadenosine <=> ADP + dAMP (R02089, EC 2.7.1.76). Catalysed by deoxyadenosine/deoxycytidine kinase: MCCG_0616.
* 1-(5'-Phosphoribosyl)-5-amino-4-imidazolecarboxamide <=> 5-Amino-4-imidazolecarboxyamide. 1-(5'-Phosphoribosyl)-5-amino-4-imidazolecarboxamide + Diphosphate <=> 5-Amino-4-imidazolecarboxyamide + 5-Phospho-alpha-D-ribose 1-diphosphate (R04378, EC 2.4.2.7). Catalysed by adenine phosphoribosyltransferase: MCCG_0580.
* Hypoxanthine <=> Deoxyinosine. Deoxyinosine + Orthophosphate <=> Hypoxanthine + 2-Deoxy-D-ribose 1-phosphate (R02748, EC 2.4.2.1). Catalysed by purine-nucleoside phosphorylase: MCCG_0963.
* IMP <=> Hypoxanthine. IMP + Diphosphate <=> Hypoxanthine + 5-Phospho-alpha-D-ribose 1-diphosphate (R01132, EC 2.4.2.8). Catalysed by hypoxanthine phosphoribosyltransferase: MCCG_0267, MCCG_0867.
* D-Fructose 1-phosphate <=> Glycerone phosphate. D-Fructose 1-phosphate <=> Glycerone phosphate + D-Glyceraldehyde (R02568, EC 4.1.2.13). Catalysed by fructose-bisphosphate aldolase, class II: MCCG_0160.
* D-Fructose 1-phosphate <=> D-Fructose 1,6-bisphosphate. ATP + D-Fructose 1-phosphate <=> ADP + D-Fructose 1,6-bisphosphate (R13203, EC 2.7.1.56). Catalysed by 1-phosphofructokinase: MCCG_0705, MCCG_0968.
* D-Fructose <=> D-Fructose 1-phosphate. Protein N(pi)-phospho-L-histidine + D-Fructose <=> Protein histidine + D-Fructose 1-phosphate (R03232, EC 2.7.1.202). Catalysed by fructose PTS system EIIBC or EIIC component: MCCG_0969.
* beta-D-Glucose <=> beta-D-Glucose 6-phosphate. ATP + beta-D-Glucose <=> ADP + beta-D-Glucose 6-phosphate (R01600, EC 2.7.1.2). Catalysed by glucokinase: MCCG_0112.
* alpha-D-Glucose <=> Dextrin. Dextrin + H2O <=> D-Glucose + Dextrin (R01791, EC 3.2.1.10). Catalysed by oligo-1,6-glucosidase: MCCG_0218.
* alpha-D-Glucose 6-phosphate <=> alpha-D-Glucose. Protein N(pi)-phospho-L-histidine + D-Glucose <=> Protein histidine + alpha-D-Glucose 6-phosphate (R02738, EC 2.7.1.199). Catalysed by sugar PTS system EIIA component: MCCG_0287; glucose PTS system EIICB or EIICBA component: MCCG_0114, MCCG_0958; maltose/glucose PTS system EIICB component: MCCG_0886, MCCG_0887, MCCG_0892.
* Cytidine <=> Cytosine. Cytidine + Orthophosphate <=> Cytosine + alpha-D-Ribose 1-phosphate (R02296, EC 2.4.2.2). Catalysed by pyrimidine-nucleoside phosphorylase: MCCG_0855.
* CMP <=> Cytidine. ATP + Cytidine <=> ADP + CMP (R00513, EC 2.7.1.48). Catalysed by uridine kinase: MCCG_0501.
* CMP <=> Cytidine. UTP + Cytidine <=> UDP + CMP (R00516). Catalysed by uridine kinase: MCCG_0501.
* CMP <=> Cytidine. GTP + Cytidine <=> GDP + CMP (R00517, EC 2.7.1.48). Catalysed by uridine kinase: MCCG_0501.
* CMP <=> Cytidine. dATP + Cytidine <=> dADP + CMP (R01548). Catalysed by uridine kinase: MCCG_0501.
* CMP <=> Cytidine. dGTP + Cytidine <=> dGDP + CMP (R02091). Catalysed by uridine kinase: MCCG_0501.
* CMP <=> Cytidine. dCTP + Cytidine <=> dCDP + CMP (R02371). Catalysed by uridine kinase: MCCG_0501.
* CMP <=> Cytidine. dUTP + Cytidine <=> dUDP + CMP (R02372). Catalysed by uridine kinase: MCCG_0501.
* CDP <=> CMP. ATP + CMP <=> ADP + CDP (R00512, EC 2.7.4.25). Catalysed by CMP/dCMP kinase: MCCG_0650.
* dUDP <=> dUMP. ATP + dUMP <=> ADP + dUDP (R02098, EC 2.7.4.9). Catalysed by dTMP kinase: MCCG_0009.
* dUMP <=> dCMP. dCMP + H2O <=> dUMP + Ammonia (R01663, EC 3.5.4.12). Catalysed by dCMP deaminase: MCCG_0478.
* L-Serine <=> 5,10-Methylenetetrahydromethanopterin. L-Serine + 5,6,7,8-Tetrahydromethanopterin <=> 5,10-Methylenetetrahydromethanopterin + Glycine + H2O (R09099, EC 2.1.2.1). Catalysed by glycine hydroxymethyltransferase: MCCG_0094.
* alpha-D-Ribose 1-phosphate <=> D-Ribose 5-phosphate (R01057, EC 5.4.2.2). Catalysed by phosphoglucomutase: MCCG_0854.
* UMP <=> Uracil. UMP + Diphosphate <=> Uracil + 5-Phospho-alpha-D-ribose 1-diphosphate (R00966, EC 2.4.2.9). Catalysed by uracil phosphoribosyltransferase: MCCG_0095.
* UMP <=> Uridine. UTP + Uridine <=> UDP + UMP (R00967). Catalysed by uridine kinase: MCCG_0501.
* UMP <=> Uridine. GTP + Uridine <=> GDP + UMP (R00968, EC 2.7.1.48). Catalysed by uridine kinase: MCCG_0501.
* UMP <=> Uridine. ITP + Uridine <=> IDP + UMP (R00970). Catalysed by uridine kinase: MCCG_0501.
* UMP <=> Uridine. dGTP + Uridine <=> dGDP + UMP (R01880). Catalysed by uridine kinase: MCCG_0501.
* UMP <=> Uridine. dTTP + Uridine <=> dTDP + UMP (R02097). Catalysed by uridine kinase: MCCG_0501.
* UMP <=> Uridine. dCTP + Uridine <=> dCDP + UMP (R02327). Catalysed by uridine kinase: MCCG_0501.
* UMP <=> Uridine. dUTP + Uridine <=> dUDP + UMP (R02332). Catalysed by uridine kinase: MCCG_0501.
* Thiamin diphosphate <=> Thiamin monophosphate. Thiamin diphosphate + H2O <=> Thiamin monophosphate + Orthophosphate (R00615, EC 3.6.1.-). Catalysed by ribosome biogenesis GTPase / thiamine phosphate phosphatase: MCCG_0323.
* Thiamin diphosphate <=> Thiamin triphosphate. Thiamin diphosphate + ADP <=> Thiamin triphosphate + AMP (R11319, EC 2.7.4.3). Catalysed by adenylate kinase: MCCG_0776.
* Sucrose <=> D-Glucose + D-Fructose. Sucrose + H2O <=> D-Fructose + D-Glucose (R00801, EC 3.2.1.10). Catalysed by oligo-1,6-glucosidase: MCCG_0218.
* Nicotinate D-ribonucleotide <=> Nicotinate. Nicotinate D-ribonucleotide + Diphosphate + ADP + Orthophosphate <=> Nicotinate + 5-Phospho-alpha-D-ribose 1-diphosphate + ATP + H2O + H+ (R01724, EC 6.3.4.21). Catalysed by nicotinate phosphoribosyltransferase: MCCG_0742.
* Nicotinate <=> Nicotinamide. Nicotinamide + H2O <=> Nicotinate + Ammonia (R01268, EC 3.5.1.19). Catalysed by nicotinamidase/pyrazinamidase: MCCG_0975.
* Nicotinate D-ribonucleoside <=> Nicotinate. Nicotinate D-ribonucleoside + Orthophosphate <=> Nicotinate + alpha-D-Ribose 1-phosphate + H+ (R02295, EC 2.4.2.1). Catalysed by purine-nucleoside phosphorylase: MCCG_0963.
* NAD+ <=> NADP+. ATP + NAD+ <=> ADP + NADP+ (R00104, EC 2.7.1.23). Catalysed by NAD+ kinase: MCCG_0319.
* dGDP <=> dGTP. dGTP + Pyruvate <=> dGDP + Phosphoenolpyruvate (R01858, EC 2.7.1.40). Catalysed by pyruvate kinase: MCCG_0272.
* dGDP <=> dGMP. ATP + dGMP <=> ADP + dGDP (R02090, EC 2.7.4.8). Catalysed by guanylate kinase: MCCG_0255.
* dCDP <=> dCMP. ATP + dCMP <=> ADP + dCDP (R01665, EC 2.7.4.25). Catalysed by CMP/dCMP kinase: MCCG_0650.
* L-Citrulline <=> L-Arginine. L-Arginine + H2O <=> L-Citrulline + Ammonia (R00552, EC 3.5.3.6). Catalysed by arginine deiminase: MCCG_0109.
* Thymine <=> Thymidine. Thymidine + Orthophosphate <=> Thymine + 2-Deoxy-D-ribose 1-phosphate (R01570, EC 2.4.2.2). Catalysed by pyrimidine-nucleoside phosphorylase: MCCG_0855.
* Thymidine <=> dTMP. ATP + Thymidine <=> ADP + dTMP (R01567, EC 2.7.1.21). Catalysed by thymidine kinase: MCCG_0168.
* Starch <=> Dextrin. Starch <=> Dextrin + Maltose (R02112, EC 3.2.1.133). Catalysed by cyclomaltodextrinase / maltogenic alpha-amylase / neopullulanase: MCCG_0200, MCCG_0203.
* Cyclomaltodextrin <=> Maltodextrin. Cyclomaltodextrin + H2O <=> Maltodextrin (R03122, EC 3.2.1.54). Catalysed by cyclomaltodextrinase / maltogenic alpha-amylase / neopullulanase: MCCG_0200, MCCG_0203.
* Maltodextrin <=> Maltose. Maltodextrin + H2O <=> Maltose (R11262, EC 3.2.1.133). Catalysed by cyclomaltodextrinase / maltogenic alpha-amylase / neopullulanase: MCCG_0200, MCCG_0203.
* Maltose <=> D-Glucose. Maltose + Orthophosphate <=> D-Glucose + beta-D-Glucose 1-phosphate (R01555, EC 2.4.1.8). Catalysed by maltose phosphorylase: MCCG_0217.
* N-Acetylneuraminate <=> N-Acetyl-D-mannosamine. N-Acetylneuraminate <=> N-Acetyl-D-mannosamine + Pyruvate (R01811, EC 4.1.3.3). Catalysed by N-acetylneuraminate lyase: MCCG_0493.
* Propanoate <=> Propanoyl phosphate. ATP + Propanoate <=> ADP + Propanoyl phosphate (R01353, EC 2.7.2.1). Catalysed by acetate kinase: MCCG_0282.
* D-Tagatose 6-phosphate <=> D-Tagatose 1,6-bisphosphate. D-Tagatose 6-phosphate + ATP <=> D-Tagatose 1,6-bisphosphate + ADP (R03236, EC 2.7.1.11). Catalysed by 6-phosphofructokinase 1: MCCG_0271.
* D-Tagatose 1,6-bisphosphate <=> D-Glyceraldehyde 3-phosphate. D-Tagatose 1,6-bisphosphate <=> Glycerone phosphate + D-Glyceraldehyde 3-phosphate (R01069, EC 4.1.2.40). Catalysed by tagatose 1,6-diphosphate aldolase GatY/KbaY: MCCG_0701.
* D-Tagatose 6-phosphate <=> D-Tagatose 1,6-bisphosphate. CTP + D-Tagatose 6-phosphate <=> CDP + D-Tagatose 1,6-bisphosphate (R03237, EC 2.7.1.11). Catalysed by 6-phosphofructokinase 1: MCCG_0271.
* D-Tagatose 6-phosphate <=> D-Tagatose 1,6-bisphosphate. UTP + D-Tagatose 6-phosphate <=> UDP + D-Tagatose 1,6-bisphosphate (R03238, EC 2.7.1.11). Catalysed by 6-phosphofructokinase 1: MCCG_0271.
* D-Tagatose 6-phosphate <=> D-Tagatose 1,6-bisphosphate. ITP + D-Tagatose 6-phosphate <=> IDP + D-Tagatose 1,6-bisphosphate (R03239, EC 2.7.1.11). Catalysed by 6-phosphofructokinase 1: MCCG_0271.
* Glycerone <=> Glycerone phosphate. Phosphoenolpyruvate + Glycerone <=> Pyruvate + Glycerone phosphate (R01012, EC 2.7.1.121). Catalysed by phosphoenolpyruvate---glycerone phosphotransferase subunit DhaK: MCCG_0799; phosphoenolpyruvate---glycerone phosphotransferase subunit DhaL: MCCG_0289; phosphoenolpyruvate---glycerone phosphotransferase subunit DhaM: MCCG_0290.
* Agmatine <=> N-Carbamoylputrescine. Agmatine + H2O <=> N-Carbamoylputrescine + Ammonia (R01416, EC 3.5.3.12). Catalysed by agmatine deiminase: MCCG_0752.
* 3'-Phosphoadenylyl sulfate <=> Adenylyl sulfate. 3'-Phosphoadenylyl sulfate + H2O <=> Adenylyl sulfate + Orthophosphate (R00508, EC 3.1.3.7). Catalysed by bifunctional oligoribonuclease and PAP phosphatase NrnA: MCCG_0167.
* sn-Glycerol 3-phosphate <=> Glycerone phosphate. sn-Glycerol 3-phosphate + NAD+ <=> Glycerone phosphate + NADH + H+ (R00842, EC 1.1.1.94). Catalysed by glycerol-3-phosphate dehydrogenase (NAD(P)+): MCCG_0648.
* sn-Glycerol 3-phosphate <=> Glycerone phosphate. sn-Glycerol 3-phosphate + NADP+ <=> Glycerone phosphate + NADPH + H+ (R00844, EC 1.1.1.94). Catalysed by glycerol-3-phosphate dehydrogenase (NAD(P)+): MCCG_0648.
* sn-Glycerol 3-phosphate <=> Glycerone phosphate. sn-Glycerol 3-phosphate + Oxygen <=> Glycerone phosphate + Hydrogen peroxide (R00846, EC 1.1.3.21). Catalysed by glycerol-3-phosphate oxidase: MCCG_0270.
* sn-Glycerol 3-phosphate <=> Glycerol. ATP + Glycerol <=> ADP + sn-Glycerol 3-phosphate (R00847, EC 2.7.1.30). Catalysed by glycerol kinase: MCCG_0269.
* sn-Glycerol 3-phosphate <=> 1-Acyl-sn-glycerol 3-phosphate. Acyl phosphate + sn-Glycerol 3-phosphate <=> 1-Acyl-sn-glycerol 3-phosphate + Orthophosphate (R12241, EC 2.3.1.275). Catalysed by acyl phosphate:glycerol-3-phosphate acyltransferase: MCCG_0141.
* N-Acetyl-D-glucosamine 6-phosphate <=> D-Glucosamine 6-phosphate. N-Acetyl-D-glucosamine 6-phosphate + H2O <=> D-Glucosamine 6-phosphate + Acetate (R02059, EC 3.5.1.25). Catalysed by N-acetylglucosamine-6-phosphate deacetylase: MCCG_0520.
* N-Acetyl-D-glucosamine 6-phosphate <=> N-Acetyl-D-mannosamine 6-phosphate (R02087, EC 5.1.3.9). Catalysed by N-acylglucosamine-6-phosphate 2-epimerase: MCCG_0498.
* CDP-diacylglycerol <=> Phosphatidylglycerophosphate. CDP-diacylglycerol + sn-Glycerol 3-phosphate <=> CMP + Phosphatidylglycerophosphate (R01801, EC 2.7.8.5). Catalysed by CDP-diacylglycerol---glycerol-3-phosphate 3-phosphatidyltransferase: MCCG_0915.
* Cardiolipin <=> Phosphatidylglycerol. 2 Phosphatidylglycerol <=> Cardiolipin + Glycerol (R07390, EC 2.7.8.-). Catalysed by cardiolipin synthase A/B: MCCG_0175.
* D-Glucose 6-phosphate <=> D-Glucose. ATP + D-Glucose <=> ADP + D-Glucose 6-phosphate (R00299, EC 2.7.1.2). Catalysed by glucokinase: MCCG_0112.
* D-Glucose 6-phosphate <=> D-Fructose 6-phosphate (R00771, EC 5.3.1.9). Catalysed by glucose-6-phosphate isomerase: MCCG_0547.
* Cys-Gly <=> Glycine + L-Cysteine. Cys-Gly + H2O <=> L-Cysteine + Glycine (R00899, EC 3.4.11.1). Catalysed by leucyl aminopeptidase: MCCG_0183, MCCG_0223.
* R-S-Cysteinylglycine <=> S-Substituted L-cysteine. R-S-Cysteinylglycine + H2O <=> S-Substituted L-cysteine + Glycine (R04951, EC 3.4.11.1). Catalysed by leucyl aminopeptidase: MCCG_0183, MCCG_0223.
* L-Asparagine <=> L-Aspartate. ATP + L-Aspartate + Ammonia <=> AMP + Diphosphate + L-Asparagine (R00483, EC 6.3.1.1). Catalysed by aspartate--ammonia ligase: MCCG_0929.
* ITP <=> IMP. ITP + H2O <=> IMP + Diphosphate (R00720, EC 3.6.1.66). Catalysed by XTP/dITP diphosphohydrolase: MCCG_0445.
* Deoxycytidine <=> dCMP. ATP + Deoxycytidine <=> ADP + dCMP (R01666, EC 2.7.1.74). Catalysed by deoxyadenosine/deoxycytidine kinase: MCCG_0616.
* D-Mannitol 1-phosphate <=> D-Fructose 6-phosphate. D-Mannitol 1-phosphate + NAD+ <=> D-Fructose 6-phosphate + NADH + H+ (R00758, EC 1.1.1.17). Catalysed by mannitol-1-phosphate 5-dehydrogenase: MCCG_0035.
* Nicotinamide-beta-riboside <=> Nicotinamide. Nicotinamide-beta-riboside + Orthophosphate <=> Nicotinamide + alpha-D-Ribose 1-phosphate (R02294, EC 2.4.2.1). Catalysed by purine-nucleoside phosphorylase: MCCG_0963.
* Nicotinamide D-ribonucleotide <=> NAD+. ATP + Nicotinamide D-ribonucleotide <=> Diphosphate + NAD+ (R00137, EC 2.7.7.18). Catalysed by nicotinate-nucleotide adenylyltransferase: MCCG_0619.
* Deoxyuridine <=> dUMP. ATP + Deoxyuridine <=> ADP + dUMP (R02099, EC 2.7.1.21). Catalysed by thymidine kinase: MCCG_0168.
* Deoxyuridine <=> Uracil. Deoxyuridine + Orthophosphate <=> Uracil + 2-Deoxy-D-ribose 1-phosphate (R02484, EC 2.4.2.2, 2.4.2.1). Catalysed by pyrimidine-nucleoside phosphorylase: MCCG_0855; purine-nucleoside phosphorylase: MCCG_0963.
* Mannitol <=> D-Mannitol 1-phosphate. Protein N(pi)-phospho-L-histidine + Mannitol <=> Protein histidine + D-Mannitol 1-phosphate (R02704, EC 2.7.1.197). Catalysed by mannitol PTS system EIIA component: MCCG_0032, MCCG_0541; mannitol PTS system EIICBA or EIICB component: MCCG_0029, MCCG_0540.
* beta-D-Fructose 6-phosphate <=> alpha-D-Glucose 6-phosphate. alpha-D-Glucose 6-phosphate <=> beta-D-Fructose 6-phosphate (R02740, EC 5.3.1.9). Catalysed by glucose-6-phosphate isomerase: MCCG_0547.
* 2-Deoxy-D-ribose 5-phosphate <=> D-Glyceraldehyde 3-phosphate. 2-Deoxy-D-ribose 5-phosphate <=> D-Glyceraldehyde 3-phosphate + Acetaldehyde (R01066, EC 4.1.2.4). Catalysed by deoxyribose-phosphate aldolase: MCCG_0853.
* XTP <=> Xanthosine 5'-phosphate. XTP + H2O <=> Xanthosine 5'-phosphate + Diphosphate (R02720, EC 3.6.1.66). Catalysed by XTP/dITP diphosphohydrolase: MCCG_0445.
* 3-Mercaptolactate <=> Mercaptopyruvate. 3-Mercaptolactate + NAD+ <=> Mercaptopyruvate + NADH + H+ (R03104, EC 1.1.1.27). Catalysed by L-lactate dehydrogenase: MCCG_0521.
* 2',3'-Cyclic AMP <=> 3'-AMP. 2',3'-Cyclic AMP + H2O <=> 3'-AMP (R03537, EC 3.1.4.16). Catalysed by 2',3'-cyclic-nucleotide 2'-phosphodiesterase: MCCG_0563.
* 2',3'-Cyclic UMP <=> 3'-UMP. 2',3'-Cyclic UMP + H2O <=> 3'-UMP (R03538, EC 3.1.4.16). Catalysed by 2',3'-cyclic-nucleotide 2'-phosphodiesterase: MCCG_0563.
* Carbamate <=> Carbamoyl phosphate. ATP + Carbamate <=> ADP + Carbamoyl phosphate (R01395, EC 2.7.2.2). Catalysed by carbamate kinase: MCCG_0750.
* D-Allose 6-phosphate <=> D-Allulose 6-phosphate (R09030, EC 5.3.1.6). Catalysed by ribose 5-phosphate isomerase B: MCCG_0093.
* L-Selenocysteine <=> L-Alanine + Hydrogen selenide. L-Selenocysteine + Reduced acceptor <=> Hydrogen selenide + L-Alanine + Acceptor (R03599, EC 4.4.1.16). Catalysed by cysteine desulfurase / selenocysteine lyase: MCCG_0552.
* Glutaminyl-tRNA <=> L-Glutamyl-tRNA(Gln). Glutaminyl-tRNA + L-Glutamate + Orthophosphate + ADP <=> L-Glutamyl-tRNA(Gln) + L-Glutamine + ATP + H2O (R03905, EC 6.3.5.7). Catalysed by aspartyl-tRNA(Asn)/glutamyl-tRNA(Gln) amidotransferase subunit A: MCCG_0807; aspartyl-tRNA(Asn)/glutamyl-tRNA(Gln) amidotransferase subunit B: MCCG_0806; aspartyl-tRNA(Asn)/glutamyl-tRNA(Gln) amidotransferase subunit C: MCCG_0808.
* L-Glutamyl-tRNA(Gln) <=> L-Glutamate. ATP + L-Glutamate + tRNA(Gln) <=> AMP + Diphosphate + L-Glutamyl-tRNA(Gln) (R03651, EC 6.1.1.24). Catalysed by nondiscriminating glutamyl-tRNA synthetase: MCCG_0154.
* 2',3'-Cyclic CMP <=> 3'-CMP. 2',3'-Cyclic CMP + H2O <=> 3'-CMP (R03929, EC 3.1.4.16). Catalysed by 2',3'-cyclic-nucleotide 2'-phosphodiesterase: MCCG_0563.
* L-Selenocystathionine <=> Selenohomocysteine. L-Selenocystathionine + H2O <=> Selenohomocysteine + Ammonia + Pyruvate (R04941, EC 4.4.1.13). Catalysed by cysteine-S-conjugate beta-lyase: MCCG_0838.
* L-Selenomethionine <=> Selenomethionyl-tRNA(Met). ATP + L-Selenomethionine + tRNA(Met) <=> AMP + Diphosphate + Selenomethionyl-tRNA(Met) (R04773, EC 6.1.1.10). Catalysed by methionyl-tRNA synthetase: MCCG_0038.
* 2',3'-Cyclic GMP <=> Guanosine 3'-phosphate. 2',3'-Cyclic GMP + H2O <=> Guanosine 3'-phosphate (R05135, EC 3.1.4.16). Catalysed by 2',3'-cyclic-nucleotide 2'-phosphodiesterase: MCCG_0563.
* Sorbitol 6-phosphate <=> D-Fructose 6-phosphate. Sorbitol 6-phosphate + NAD+ <=> D-Fructose 6-phosphate + NADH + H+ (R07133, EC 1.1.1.140). Catalysed by sorbitol-6-phosphate 2-dehydrogenase: MCCG_0031.
* (R)-Lipoate <=> Lipoyl-AMP. ATP + (R)-Lipoate <=> Diphosphate + Lipoyl-AMP (R07770, EC 6.3.1.20). Catalysed by lipoate---protein ligase: MCCG_0276, MCCG_0528.
* (R)-Lipoate <=> Enzyme N6-(lipoyl)lysine. ATP + (R)-Lipoate + [Lipoyl-carrier protein]-L-lysine <=> Protein N6-(lipoyl)lysine + AMP + Diphosphate (R11143, EC 6.3.1.20). Catalysed by lipoate---protein ligase: MCCG_0276, MCCG_0528.
* Isomaltose <=> D-Glucose. Isomaltose + H2O <=> alpha-D-Glucose + D-Glucose (R01718, EC 3.2.1.10). Catalysed by oligo-1,6-glucosidase: MCCG_0218.
* Acyl-[acyl-carrier protein] <=> Acyl phosphate. Acyl-[acyl-carrier protein] + Orthophosphate <=> Acyl phosphate + Acyl-carrier protein (R12240, EC 2.3.1.274). Catalysed by phosphate acyltransferase: MCCG_0574.
* (R)-Lipoate <=> Lipoylprotein. ATP + (R)-Lipoate + Glycine cleavage system H <=> Lipoylprotein + AMP + Diphosphate (R12433, EC 6.3.1.20). Catalysed by lipoate---protein ligase: MCCG_0276, MCCG_0528.
* Dihydrolipoate <=> Dihydrolipoyl-AMP. ATP + Dihydrolipoate <=> Dihydrolipoyl-AMP + Diphosphate (R12434). Catalysed by lipoate---protein ligase: MCCG_0276, MCCG_0528.

Other genes on the map
* MCCG_0097: F-type H+-transporting ATPase subunit a [K02108]
* MCCG_0099: F-type H+-transporting ATPase subunit b [K02109]
* MCCG_0098: F-type H+-transporting ATPase subunit c [K02110]
* MCCG_0101: F0F1 ATP synthase subunit alpha [K02111; EC 7.1.2.2, 7.2.2.1]
* MCCG_0437: F0F1 ATP synthase subunit alpha [K02111; EC 7.1.2.2, 7.2.2.1]
* MCCG_0103: F0F1 ATP synthase subunit beta [K02112; EC 7.1.2.2, 7.2.2.1]
* MCCG_0438: F0F1 ATP synthase subunit beta [K02112; EC 7.1.2.2, 7.2.2.1]
* MCCG_0100: F-type H+-transporting ATPase subunit delta [K02113]
* MCCG_0104: F-type H+-transporting ATPase subunit epsilon [K02114]
* MCCG_0102: F-type H+-transporting ATPase subunit gamma [K02115]
* MCCG_0152: glucosamine-6-phosphate deaminase [K02564; EC 3.5.99.6]
* MCCG_0847: glucosamine-6-phosphate deaminase [K02564; EC 3.5.99.6]

Modules complete in this genome
* Glycolysis, core module involving three-carbon compounds (M00002)
* PRPP biosynthesis, ribose-5P => PRPP (M00005)
* Glycolysis (Embden-Meyerhof pathway), glucose => pyruvate (M00001)
* UDP-Glc biosynthesis, Glc => UDP-Glc (M00549)
* F-type ATPase, prokaryotes and chloroplasts (M00157)
* Phosphate acetyltransferase-acetate kinase pathway, acetyl-CoA => acetate (M00579)
* Pyruvate oxidation, pyruvate => acetyl-CoA (M00307)

Related pathways
* Glycolysis / Gluconeogenesis; Citrate cycle (TCA cycle); Pentose phosphate pathway; Pentose and glucuronate interconversions; Fructose and mannose metabolism; Galactose metabolism; Oxidative phosphorylation; Arginine biosynthesis; Purine metabolism; Pyrimidine metabolism; Alanine, aspartate and glutamate metabolism; Glycine, serine and threonine metabolism; Cysteine and methionine metabolism; Valine, leucine and isoleucine degradation; Taurine and hypotaurine metabolism; Selenocompound metabolism; Cyanoamino acid metabolism; Glutathione metabolism; Starch and sucrose metabolism; Amino sugar and nucleotide sugar metabolism; Streptomycin biosynthesis; O-Antigen nucleotide sugar biosynthesis; Glycerolipid metabolism; Glycerophospholipid metabolism; Pyruvate metabolism; Glyoxylate and dicarboxylate metabolism; Propanoate metabolism; One carbon pool by folate; Methane metabolism; Carbon fixation by Calvin cycle; Other carbon fixation pathways; Thiamine metabolism; Riboflavin metabolism; Nicotinate and nicotinamide metabolism; Pantothenate and CoA biosynthesis; Lipoic acid metabolism; Folate biosynthesis
